Isoleucine degradation in Clostridium beijerinckii NCIMB 8052
Subsystem of Clostridium_beijerincki_beijerinckii_NCIMB_8052_SEED_model (yw595/SEED), a genome-scale metabolic model of Clostridium beijerinckii NCIMB 8052. It holds 4 reactions and 9 genes.

- 2-Oxoglutarate + L-Isoleucine <=> L-Glutamate + 3MOP in the cytosol. L-Isoleucine:2-oxoglutarate aminotransferase (EC 2.6.1.42), encoded by (peg.1037) or (peg.4233).
- NAD + 2-methyl-3-hydroxy-butyryl-CoA <=> NADH + H+ + 2-Methylacetoacetyl-CoA in the cytosol. (2S,3S)-3-hydroxy-2-methylbutanoyl-CoA:NAD+ oxidoreductase (EC 1.1.1.35), encoded by peg.323.
- Acetyl-CoA + Propionyl-CoA <=> CoA + 2-Methylacetoacetyl-CoA in the cytosol. Propanoyl-CoA:acetyl-CoA C-acyltransferase (EC 2.3.1.16), encoded by peg.409.
- O2 + 2 2-Methylbutyryl-CoA => 2 H2O + 2 Tiglyl-CoA in the cytosol. (S)-2-methylbutanoyl-CoA:oxygen 2,3-oxidoreductase (EC 1.3.99.2), encoded by (peg.2013) or (peg.2839) or (peg.320) or (peg.4461) or (peg.4972).

Genes: peg.1037, peg.4233, peg.323, peg.409, peg.2013, peg.2839, peg.320, peg.4461, peg.4972